One subsystem of EMBL GEMs Succinivibrio dextrinosolvens DSM 3072, a genome-scale metabolic model of Succinivibrio dextrinosolvens DSM 3072: 117 reactions and 12 genes.
The model file names no subsystems; reactions are grouped by the subsystem or pathway that their identifiers have in BiGG, VMH, KEGG or MetaCyc, so a group may be only a fragment of its pathway.

1. Acyl-(acyl carrier protein):phosphate acyltransferase (C12:0)
   Dodecanoyl-ACP (n-C12:0ACP) + H+ + Phosphate => Acyl carrier protein + Dodecanoly-phosphate (n-C12:0)  (cytosol)
   Genes: WP_031491245.1 and WP_078928924.1

2. Acyl-phosphate:glycerol-3-phosphate acyltransferase (C12:0)
   Dodecanoly-phosphate (n-C12:0) + Glycerol 3-phosphate => 1-dodecanoyl-sn-glycerol 3-phosphate + H+ + Phosphate  (cytosol)

3. 1-tetradecanoyl-sn-glycerol 3-phosphate O-acyltransferase (n-C12:0), EC 2.3.1.51
   1-dodecanoyl-sn-glycerol 3-phosphate + Dodecanoyl-ACP (n-C12:0ACP) => Acyl carrier protein + 1,2-didodecanoyl-sn-glycerol 3-phosphate  (cytosol)

4. CDP-diacylglycerol synthetase (n-C12:0), EC 2.7.7.41
   CTP + H+ + 1,2-didodecanoyl-sn-glycerol 3-phosphate => CDP-1,2-didodecanoylglycerol + Diphosphate  (cytosol)
   Genes: WP_078928980.1

5. Phosphatidylglycerol synthase (n-C12:0), EC 2.7.8.5
   CDP-1,2-didodecanoylglycerol + Glycerol 3-phosphate => CMP + H+ + Phosphatidylglycerophosphate (didodecanoyl, n-C12:0)  (cytosol)
   Genes: WP_078927892.1

6. Phosphatidylglycerol phosphate phosphatase (n-C14:0), EC 3.1.3.27
   H2O + Phosphatidylglycerophosphate (didodecanoyl, n-C12:0) => Phosphatidylglycerol (didodecanoyl, n-C12:0) + Phosphate  (cytosol)
   Genes: WP_078928112.1

7. Phosphatidylserine syntase (n-C12:0), EC 2.7.8.8
   CDP-1,2-didodecanoylglycerol + L-Serine => CMP + H+ + Phosphatidylserine (didodecanoyl, n-C12:0)  (cytosol)
   Genes: WP_078927843.1

8. Phosphatidylserine decarboxylase (n-C12:0), EC 4.1.1.65
   H+ + Phosphatidylserine (didodecanoyl, n-C12:0) => CO2 + Phosphatidylethanolamine (didodecanoyl, n-C12:0)  (cytosol)
   Genes: WP_078928851.1

9. Acyl-(acyl carrier protein):phosphate acyltransferase (C14:0)
   H+ + Myristoyl-ACP (n-C14:0ACP) + Phosphate => Acyl carrier protein + Tetradecanoyl-phosphate (n-C14:0)  (cytosol)
   Genes: WP_031491245.1 and WP_078928924.1

10. Acyl-phosphate:glycerol-3-phosphate acyltransferase (C14:0)
   Glycerol 3-phosphate + Tetradecanoyl-phosphate (n-C14:0) => 1-tetradecanoyl-sn-glycerol 3-phosphate + H+ + Phosphate  (cytosol)

11. 1-tetradecanoyl-sn-glycerol 3-phosphate O-acyltransferase (n-C14:0), EC 2.3.1.51
   1-tetradecanoyl-sn-glycerol 3-phosphate + Myristoyl-ACP (n-C14:0ACP) => Acyl carrier protein + 1,2-ditetradecanoyl-sn-glycerol 3-phosphate  (cytosol)

12. CDP-diacylglycerol synthetase (n-C14:0), EC 2.7.7.41
   CTP + H+ + 1,2-ditetradecanoyl-sn-glycerol 3-phosphate => CDP-1,2-ditetradecanoylglycerol + Diphosphate  (cytosol)
   Genes: WP_078928980.1

13. Phosphatidylglycerol synthase (n-C14:0)
   CDP-1,2-ditetradecanoylglycerol + Glycerol 3-phosphate => CMP + H+ + Phosphatidylglycerophosphate (ditetradecanoyl, n-C14:0)  (cytosol)
   Genes: WP_078927892.1

14. Phosphatidylglycerol phosphate phosphatase (n-C14:0)
   H2O + Phosphatidylglycerophosphate (ditetradecanoyl, n-C14:0) => Phosphatidylglycerol (ditetradecanoyl, n-C14:0) + Phosphate  (cytosol)
   Genes: WP_078928112.1

15. Phosphatidylserine syntase (n-C14:0)
   CDP-1,2-ditetradecanoylglycerol + L-Serine => CMP + H+ + Phosphatidylserine (ditetradecanoyl, n-C14:0)  (cytosol)
   Genes: WP_078927843.1

16. Phosphatidylserine decarboxylase (n-C14:0)
   H+ + Phosphatidylserine (ditetradecanoyl, n-C14:0) => CO2 + Phosphatidylethanolamine (ditetradecanoyl, n-C14:0)  (cytosol)
   Genes: WP_078928851.1

17. Acyl-(acyl carrier protein):phosphate acyltransferase (C14:1)
   H+ + Phosphate + Cis-tetradec-7-enoyl-[acyl-carrier protein] (n-C14:1) => Acyl carrier protein + Tetradecanoyl-phosphate (n-C14:1)  (cytosol)
   Genes: WP_031491245.1 and WP_078928924.1

18. Acyl-phosphate:glycerol-3-phosphate acyltransferase (C14:1)
   Glycerol 3-phosphate + Tetradecanoyl-phosphate (n-C14:1) => 1-tetradec-7-enoyl-sn-glycerol 3-phosphate + H+ + Phosphate  (cytosol)

19. 1-tetradec-7-enoyl-sn-glycerol 3-phosphate O-acyltransferase (n-C14:1), EC 2.3.1.51
   1-tetradec-7-enoyl-sn-glycerol 3-phosphate + Cis-tetradec-7-enoyl-[acyl-carrier protein] (n-C14:1) => Acyl carrier protein + 1,2-ditetradec-7-enoyl-sn-glycerol 3-phosphate  (cytosol)

20. CDP-diacylglycerol synthetase (n-C14:1), EC 2.7.7.41
   CTP + H+ + 1,2-ditetradec-7-enoyl-sn-glycerol 3-phosphate => CDP-1,2-ditetradec-7-enoylglycerol + Diphosphate  (cytosol)
   Genes: WP_078928980.1

21. Phosphatidylglycerol synthase (n-C14:1)
   CDP-1,2-ditetradec-7-enoylglycerol + Glycerol 3-phosphate => CMP + H+ + Phosphatidylglycerophosphate (ditetradec-7-enoyl, n-C14:1)  (cytosol)
   Genes: WP_078927892.1

22. Phosphatidylglycerol phosphate phosphatase (n-C14:1)
   H2O + Phosphatidylglycerophosphate (ditetradec-7-enoyl, n-C14:1) => Phosphatidylglycerol (ditetradec-7-enoyl, n-C14:1) + Phosphate  (cytosol)
   Genes: WP_078928112.1

23. Phosphatidylserine syntase (n-C14:1)
   CDP-1,2-ditetradec-7-enoylglycerol + L-Serine => CMP + H+ + Phosphatidylserine (ditetradec-7-enoyl, n-C14:1)  (cytosol)
   Genes: WP_078927843.1

24. Phosphatidylserine decarboxylase (n-C14:1)
   H+ + Phosphatidylserine (ditetradec-7-enoyl, n-C14:1) => CO2 + Phosphatidylethanolamine (ditetradec-7-enoyl, n-C14:1)  (cytosol)
   Genes: WP_078928851.1

25. Acyl-(acyl carrier protein):phosphate acyltransferase (C16:0)
   H+ + Palmitoyl-ACP (n-C16:0ACP) + Phosphate => Acyl carrier protein + Hexadecanoyl-phosphate (n-C16:0)  (cytosol)
   Genes: WP_031491245.1 and WP_078928924.1

26. Acyl-phosphate:glycerol-3-phosphate acyltransferase (C16:0)
   Glycerol 3-phosphate + Hexadecanoyl-phosphate (n-C16:0) => 1-hexadecanoyl-sn-glycerol 3-phosphate + H+ + Phosphate  (cytosol)

27. 1-hexadecanoyl-sn-glycerol 3-phosphate O-acyltransferase (n-C16:0), EC 2.3.1.51
   1-hexadecanoyl-sn-glycerol 3-phosphate + Palmitoyl-ACP (n-C16:0ACP) => Acyl carrier protein + 1,2-dihexadecanoyl-sn-glycerol 3-phosphate  (cytosol)
   Genes: WP_078928460.1

28. CDP-diacylglycerol synthetase (n-C16:0), EC 2.7.7.41
   CTP + H+ + 1,2-dihexadecanoyl-sn-glycerol 3-phosphate => CDP-1,2-dihexadecanoylglycerol + Diphosphate  (cytosol)
   Genes: WP_078928980.1

29. Phosphatidylglycerol synthase (n-C16:0), EC 2.7.8.5
   CDP-1,2-dihexadecanoylglycerol + Glycerol 3-phosphate => CMP + H+ + Phosphatidylglycerophosphate (dihexadecanoyl, n-C16:0)  (cytosol)
   Genes: WP_078927892.1

30. Phosphatidylglycerol phosphate phosphatase (n-C16:0), EC 3.1.3.27
   H2O + Phosphatidylglycerophosphate (dihexadecanoyl, n-C16:0) => Phosphatidylglycerol (dihexadecanoyl, n-C16:0) + Phosphate  (cytosol)
   Genes: WP_078928112.1

31. Phosphatidylserine syntase (n-C16:0), EC 2.7.8.8
   CDP-1,2-dihexadecanoylglycerol + L-Serine => CMP + H+ + Phosphatidylserine (dihexadecanoyl, n-C16:0)  (cytosol)
   Genes: WP_078927843.1

32. Phosphatidylserine decarboxylase (n-C16:0), EC 4.1.1.65
   H+ + Phosphatidylserine (dihexadecanoyl, n-C16:0) => CO2 + Phosphatidylethanolamine (dihexadecanoyl, n-C16:0)  (cytosol)
   Genes: WP_078928851.1

33. Acyl-(acyl carrier protein):phosphate acyltransferase (C16:1)
   H+ + Cis-hexadec-9-enoyl-[acyl-carrier protein] (n-C16:1) + Phosphate => Acyl carrier protein + Hexadecanoyl-phosphate (n-C16:1)  (cytosol)
   Genes: WP_031491245.1 and WP_078928924.1

34. Acyl-phosphate:glycerol-3-phosphate acyltransferase (C16:1)
   Glycerol 3-phosphate + Hexadecanoyl-phosphate (n-C16:1) => 1-hexadec-9-enoyl-sn-glycerol 3-phosphate + H+ + Phosphate  (cytosol)

35. 1-hexadec-7-enoyl-sn-glycerol 3-phosphate O-acyltransferase (n-C16:1), EC 2.3.1.51
   1-hexadec-9-enoyl-sn-glycerol 3-phosphate + Cis-hexadec-9-enoyl-[acyl-carrier protein] (n-C16:1) => Acyl carrier protein + 1,2-dihexadec-9-enoyl-sn-glycerol 3-phosphate  (cytosol)

36. CDP-diacylglycerol synthetase (n-C16:1), EC 2.7.7.41
   CTP + H+ + 1,2-dihexadec-9-enoyl-sn-glycerol 3-phosphate => CDP-1,2-dihexadec-9-enoylglycerol + Diphosphate  (cytosol)
   Genes: WP_078928980.1

37. Phosphatidylglycerol synthase (n-C16:1), EC 2.7.8.5
   CDP-1,2-dihexadec-9-enoylglycerol + Glycerol 3-phosphate => CMP + H+ + Phosphatidylglycerophosphate (dihexadec-9-enoyl, n-C16:1)  (cytosol)
   Genes: WP_078927892.1

38. Phosphatidylglycerol phosphate phosphatase (n-C16:1), EC 3.1.3.27
   H2O + Phosphatidylglycerophosphate (dihexadec-9-enoyl, n-C16:1) => Phosphatidylglycerol (dihexadec-9-enoyl, n-C16:1) + Phosphate  (cytosol)
   Genes: WP_078928112.1

39. Phosphatidylserine syntase (n-C16:1), EC 2.7.8.8
   CDP-1,2-dihexadec-9-enoylglycerol + L-Serine => CMP + H+ + Phosphatidylserine (dihexadec-9-enoyl, n-C16:1)  (cytosol)
   Genes: WP_078927843.1

40. Phosphatidylserine decarboxylase (n-C16:1), EC 4.1.1.65
   H+ + Phosphatidylserine (dihexadec-9-enoyl, n-C16:1) => CO2 + Phosphatidylethanolamine (dihexadec-9enoyl, n-C16:1)  (cytosol)
   Genes: WP_078928851.1

41. Acyl-(acyl carrier protein):phosphate acyltransferase (C18:0)
   H+ + Octadecanoyl-ACP (n-C18:0ACP) + Phosphate => Acyl carrier protein + Octadecanoyl-phosphate (n-C18:0)  (cytosol)
   Genes: WP_031491245.1 and WP_078928924.1

42. Acyl-phosphate:glycerol-3-phosphate acyltransferase (C18:0)
   Glycerol 3-phosphate + Octadecanoyl-phosphate (n-C18:0) => 1-octadecanoyl-sn-glycerol 3-phosphate + H+ + Phosphate  (cytosol)

43. 1-octadecanoyl-sn-glycerol 3-phosphate O-acyltransferase (n-C18:0), EC 2.3.1.51
   1-octadecanoyl-sn-glycerol 3-phosphate + Octadecanoyl-ACP (n-C18:0ACP) => Acyl carrier protein + 1,2-dioctadecanoyl-sn-glycerol 3-phosphate  (cytosol)

44. CDP-diacylglycerol synthetase (n-C18:0), EC 2.7.7.41
   CTP + H+ + 1,2-dioctadecanoyl-sn-glycerol 3-phosphate => CDP-1,2-dioctadecanoylglycerol + Diphosphate  (cytosol)
   Genes: WP_078928980.1

45. Phosphatidylglycerol synthase (n-C18:0), EC 2.7.8.5
   CDP-1,2-dioctadecanoylglycerol + Glycerol 3-phosphate => CMP + H+ + Phosphatidylglycerophosphate (dioctadecanoyl, n-C18:0)  (cytosol)
   Genes: WP_078927892.1

46. Phosphatidylglycerol phosphate phosphatase (n-C18:0), EC 3.1.3.27
   H2O + Phosphatidylglycerophosphate (dioctadecanoyl, n-C18:0) => Phosphatidylglycerol (dioctadecanoyl, n-C18:0) + Phosphate  (cytosol)
   Genes: WP_078928112.1

47. Phosphatidylserine syntase (n-C18:0), EC 2.7.8.8
   CDP-1,2-dioctadecanoylglycerol + L-Serine => CMP + H+ + Phosphatidylserine (dioctadecanoyl, n-C18:0)  (cytosol)
   Genes: WP_078927843.1

48. Phosphatidylserine decarboxylase (n-C18:0), EC 4.1.1.65
   H+ + Phosphatidylserine (dioctadecanoyl, n-C18:0) => CO2 + Phosphatidylethanolamine (dioctadecanoyl, n-C18:0)  (cytosol)
   Genes: WP_078928851.1

49. Acyl-(acyl carrier protein):phosphate acyltransferase (C18:1)
   H+ + Cis-octadec-11-enoyl-[acyl-carrier protein] (n-C18:1) + Phosphate => Acyl carrier protein + Octadecanoyl-phosphate (n-C18:1)  (cytosol)
   Genes: WP_031491245.1 and WP_078928924.1

50. Acyl-phosphate:glycerol-3-phosphate acyltransferase (C18:1)
   Glycerol 3-phosphate + Octadecanoyl-phosphate (n-C18:1) => 1-octadec-11-enoyl-sn-glycerol 3-phosphate + H+ + Phosphate  (cytosol)

51. 1-octadec-7-enoyl-sn-glycerol 3-phosphate O-acyltransferase (n-C18:1), EC 2.3.1.51
   1-octadec-11-enoyl-sn-glycerol 3-phosphate + Cis-octadec-11-enoyl-[acyl-carrier protein] (n-C18:1) => Acyl carrier protein + 1,2-dioctadec-11-enoyl-sn-glycerol 3-phosphate  (cytosol)

52. CDP-diacylglycerol synthetase (n-C18:1), EC 2.7.7.41
   CTP + H+ + 1,2-dioctadec-11-enoyl-sn-glycerol 3-phosphate => CDP-1,2-dioctadec-11-enoylglycerol + Diphosphate  (cytosol)
   Genes: WP_078928980.1

53. Phosphatidylglycerol synthase (n-C18:1), EC 2.7.8.5
   CDP-1,2-dioctadec-11-enoylglycerol + Glycerol 3-phosphate => CMP + H+ + Phosphatidylglycerophosphate (dioctadec-11-enoyl, n-C18:1)  (cytosol)
   Genes: WP_078927892.1

54. Phosphatidylglycerol phosphate phosphatase (n-C18:1), EC 3.1.3.27
   H2O + Phosphatidylglycerophosphate (dioctadec-11-enoyl, n-C18:1) => Phosphatidylglycerol (dioctadec-11-enoyl, n-C18:1) + Phosphate  (cytosol)
   Genes: WP_078928112.1

55. Phosphatidylserine syntase (n-C18:1), EC 2.7.8.8
   CDP-1,2-dioctadec-11-enoylglycerol + L-Serine => CMP + H+ + Phosphatidylserine (dioctadec-11-enoyl, n-C18:1)  (cytosol)
   Genes: WP_078927843.1

56. Phosphatidylserine decarboxylase (n-C18:1), EC 4.1.1.65
   H+ + Phosphatidylserine (dioctadec-11-enoyl, n-C18:1) => CO2 + Phosphatidylethanolamine (dioctadec-11-enoyl, n-C18:1)  (cytosol)
   Genes: WP_078928851.1

57. Diacylglycerol kinase (n-C12:0)
   1,2-Diacyl-sn-glycerol (didodecanoyl, n-C12:0) + ATP => ADP + H+ + 1,2-didodecanoyl-sn-glycerol 3-phosphate  (cytosol)
   Genes: WP_078929141.1

58. Diacylglycerol kinase (n-C14:0)
   1,2-Diacyl-sn-glycerol (ditetradecanoyl, n-C14:0) + ATP => ADP + H+ + 1,2-ditetradecanoyl-sn-glycerol 3-phosphate  (cytosol)
   Genes: WP_078929141.1

59. Diacylglycerol kinase (n-C14:1)
   1,2-Diacyl-sn-glycerol (ditetradec-7-enoyl, n-C14:1) + ATP => ADP + H+ + 1,2-ditetradec-7-enoyl-sn-glycerol 3-phosphate  (cytosol)
   Genes: WP_078929141.1

60. Diacylglycerol kinase (n-C16:0), EC 2.7.1.107
   1,2-Diacyl-sn-glycerol (dihexadecanoyl, n-C16:0) + ATP => ADP + H+ + 1,2-dihexadecanoyl-sn-glycerol 3-phosphate  (cytosol)
   Genes: WP_078929141.1

61. Diacylglycerol kinase (n-C16:1)
   1,2-Diacyl-sn-glycerol (dihexadec-9-enoyl, n-C16:1) + ATP => ADP + H+ + 1,2-dihexadec-9-enoyl-sn-glycerol 3-phosphate  (cytosol)
   Genes: WP_078929141.1

62. Diacylglycerol kinase (n-C18:0)
   1,2-Diacyl-sn-glycerol (dioctadecanoyl, n-C18:0) + ATP => ADP + H+ + 1,2-dioctadecanoyl-sn-glycerol 3-phosphate  (cytosol)
   Genes: WP_078929141.1

63. Diacylglycerol kinase (n-C18:1)
   1,2-Diacyl-sn-glycerol (dioctadec-11-enoyl, n-C18:1) + ATP => ADP + H+ + 1,2-dioctadec-11-enoyl-sn-glycerol 3-phosphate  (cytosol)
   Genes: WP_078929141.1

64. Glycerol-3-phosphate dehydrogenase (NADP), EC 1.1.1.94
   Dihydroxyacetone phosphate + H+ + NADPH => Glycerol 3-phosphate + NADP+  (cytosol)
   Genes: WP_078927799.1

65. Glycerol-3-phosphate acyltransferase (C12:0), EC 2.3.1.15
   Dodecanoyl-ACP (n-C12:0ACP) + Glycerol 3-phosphate => 1-dodecanoyl-sn-glycerol 3-phosphate + Acyl carrier protein  (cytosol)
   Genes: WP_078928239.1 or (WP_031491245.1 and WP_078928239.1)

66. Glycerol-3-phosphate acyltransferase (C14:0), EC 2.3.1.15
   Glycerol 3-phosphate + Myristoyl-ACP (n-C14:0ACP) => 1-tetradecanoyl-sn-glycerol 3-phosphate + Acyl carrier protein  (cytosol)
   Genes: WP_078928239.1 or (WP_031491245.1 and WP_078928239.1)

67. Glycerol-3-phosphate acyltransferase (C14:1), EC 2.3.1.15
   Glycerol 3-phosphate + Cis-tetradec-7-enoyl-[acyl-carrier protein] (n-C14:1) => 1-tetradec-7-enoyl-sn-glycerol 3-phosphate + Acyl carrier protein  (cytosol)
   Genes: WP_078928239.1 or (WP_031491245.1 and WP_078928239.1)

68. Glycerol-3-phosphate acyltransferase (C16:0), EC 2.3.1.15
   Glycerol 3-phosphate + Palmitoyl-ACP (n-C16:0ACP) => 1-hexadecanoyl-sn-glycerol 3-phosphate + Acyl carrier protein  (cytosol)
   Genes: WP_078928239.1 or (WP_031491245.1 and WP_078928239.1)

69. Glycerol-3-phosphate acyltransferase (C16:1), EC 2.3.1.15
   Glycerol 3-phosphate + Cis-hexadec-9-enoyl-[acyl-carrier protein] (n-C16:1) => 1-hexadec-9-enoyl-sn-glycerol 3-phosphate + Acyl carrier protein  (cytosol)
   Genes: WP_078928239.1 or (WP_031491245.1 and WP_078928239.1)

70. Glycerol-3-phosphate acyltransferase (C18:0), EC 2.3.1.15
   Glycerol 3-phosphate + Octadecanoyl-ACP (n-C18:0ACP) => 1-octadecanoyl-sn-glycerol 3-phosphate + Acyl carrier protein  (cytosol)
   Genes: WP_078928239.1 or (WP_031491245.1 and WP_078928239.1)

71. Glycerol-3-phosphate acyltransferase (C18:1), EC 2.3.1.15
   Glycerol 3-phosphate + Cis-octadec-11-enoyl-[acyl-carrier protein] (n-C18:1) => 1-octadec-11-enoyl-sn-glycerol 3-phosphate + Acyl carrier protein  (cytosol)
   Genes: WP_078928239.1 or (WP_031491245.1 and WP_078928239.1)

72. Glycerophosphodiester phosphodiesterase (Glycerophosphocholine), EC 3.1.4.46
   Sn-Glycero-3-phosphocholine + H2O => Choline + Glycerol 3-phosphate + H+  (periplasm)

73. Glycerophosphodiester phosphodiesterase (Glycerophosphoserine), EC 3.1.4.46
   Glycerophosphoserine + H2O => Glycerol 3-phosphate + H+ + L-Serine  (periplasm)

74. Glycerophosphodiester phosphodiesterase (Glycerophosphoinositol), EC 3.1.4.44
   Sn-Glycero-3-phospho-1-inositol + H2O => Glycerol 3-phosphate + H+ + Myo-Inositol  (periplasm)

75. Lysophospholipase L2 (2-acylglycerophosphoethanolamine, n-C12:0)
   2-Acyl-sn-glycero-3-phosphoethanolamine (n-C12:0) + H2O => Dodecanoate (n-C12:0) + Sn-Glycero-3-phosphoethanolamine + H+  (cytosol)
   Genes: WP_078927823.1

76. Glycerophosphodiester phosphodiesterase (Glycerophosphoethanolamine), EC 3.1.4.46
   Sn-Glycero-3-phosphoethanolamine + H2O => Ethanolamine + Glycerol 3-phosphate + H+  (cytosol)

77. Lysophospholipase L2 (2-acylglycerophosphoethanolamine, n-C14:0)
   2-Acyl-sn-glycero-3-phosphoethanolamine (n-C14:0) + H2O => Sn-Glycero-3-phosphoethanolamine + H+ + Tetradecanoate (n-C14:0)  (cytosol)
   Genes: WP_078927823.1

78. Lysophospholipase L2 (2-acylglycerophosphoethanolamine, n-C14:1)
   2-Acyl-sn-glycero-3-phosphoethanolamine (n-C14:1) + H2O => Sn-Glycero-3-phosphoethanolamine + H+ + Tetradecenoate (n-C14:1)  (cytosol)
   Genes: WP_078927823.1

79. Lysophospholipase L2 (2-acylglycerophosphoethanolamine, n-C16:0), EC 3.1.1.5
   2-Acyl-sn-glycero-3-phosphoethanolamine (n-C16:0) + H2O => Sn-Glycero-3-phosphoethanolamine + H+ + Hexadecanoate (n-C16:0)  (cytosol)
   Genes: WP_078927823.1

80. Lysophospholipase L2 (2-acylglycerophosphoethanolamine, n-C18:0), EC 3.1.1.5
   2-Acyl-sn-glycero-3-phosphoethanolamine (n-C18:0) + H2O => Sn-Glycero-3-phosphoethanolamine + H+ + Octadecanoate (n-C18:0)  (cytosol)
   Genes: WP_078927823.1

81. Lysophospholipase L2 (2-acylglycerophosphoglycerol, n-C12:0)
   2-Acyl-sn-glycero-3-phosphoglycerol (n-C12:0) + H2O => Dodecanoate (n-C12:0) + Glycerophosphoglycerol + H+  (cytosol)
   Genes: WP_078927823.1

82. Glycerophosphodiester phosphodiesterase (Glycerophosphoglycerol), EC 3.1.4.46
   Glycerophosphoglycerol + H2O => Glycerol + Glycerol 3-phosphate + H+  (cytosol)

83. Lysophospholipase L2 (2-acylglycerophosphoglycerol, n-C14:0)
   2-Acyl-sn-glycero-3-phosphoglycerol (n-C14:0) + H2O => Glycerophosphoglycerol + H+ + Tetradecanoate (n-C14:0)  (cytosol)
   Genes: WP_078927823.1

84. Lysophospholipase L2 (2-acylglycerophosphoglycerol, n-C14:1)
   2-Acyl-sn-glycero-3-phosphoglycerol (n-C14:1) + H2O => Glycerophosphoglycerol + H+ + Tetradecenoate (n-C14:1)  (cytosol)
   Genes: WP_078927823.1

85. Lysophospholipase L2 (2-acylglycerophosphoglycerol, n-C16:0)
   2-Acyl-sn-glycero-3-phosphoglycerol (n-C16:0) + H2O => Glycerophosphoglycerol + H+ + Hexadecanoate (n-C16:0)  (cytosol)
   Genes: WP_078927823.1

86. Lysophospholipase L2 (2-acylglycerophosphoglycerol, n-C16:1)
   2-Acyl-sn-glycero-3-phosphoglycerol (n-C16:1) + H2O => Glycerophosphoglycerol + H+ + Hexadecenoate (n-C16:1)  (cytosol)
   Genes: WP_078927823.1

87. Lysophospholipase L2 (2-acylglycerophosphoglycerol, n-C18:0)
   2-Acyl-sn-glycero-3-phosphoglycerol (n-C18:0) + H2O => Glycerophosphoglycerol + H+ + Octadecanoate (n-C18:0)  (cytosol)
   Genes: WP_078927823.1

88. Lysophospholipase L2 (2-acylglycerophosphoglycerol, n-C18:1)
   2-Acyl-sn-glycero-3-phosphoglycerol (n-C18:1) + H2O => Glycerophosphoglycerol + H+ + Octadecenoate (n-C18:1)  (cytosol)
   Genes: WP_078927823.1

89. Phosphatidate phosphatase (periplasmic, n-C12:0)
   H2O + 1,2-didodecanoyl-sn-glycerol 3-phosphate => 1,2-Diacyl-sn-glycerol (didodecanoyl, n-C12:0) + Phosphate  (periplasm)

90. Phosphatidate phosphatase (periplasmic, n-C14:1)
   H2O + 1,2-ditetradec-7-enoyl-sn-glycerol 3-phosphate => 1,2-Diacyl-sn-glycerol (ditetradec-7-enoyl, n-C14:1) + Phosphate  (periplasm)

91. Phosphatidate phosphatase (periplasmic, n-C16:0), EC 3.1.3.4
   H2O + 1,2-dihexadecanoyl-sn-glycerol 3-phosphate => 1,2-Diacyl-sn-glycerol (dihexadecanoyl, n-C16:0) + Phosphate  (periplasm)

92. Phosphatidate phosphatase (periplasmic, n-C16:1)
   H2O + 1,2-dihexadec-9-enoyl-sn-glycerol 3-phosphate => 1,2-Diacyl-sn-glycerol (dihexadec-9-enoyl, n-C16:1) + Phosphate  (periplasm)

93. Phosphatidate phosphatase (periplasmic, n-C18:0)
   H2O + 1,2-dioctadecanoyl-sn-glycerol 3-phosphate => 1,2-Diacyl-sn-glycerol (dioctadecanoyl, n-C18:0) + Phosphate  (periplasm)

94. Phosphatidate phosphatase (periplasmic, n-C18:1)
   H2O + 1,2-dioctadec-11-enoyl-sn-glycerol 3-phosphate => 1,2-Diacyl-sn-glycerol (dioctadec-11-enoyl, n-C18:1) + Phosphate  (periplasm)

95. Phosphatidylglycerol phosphate phosphatase (periplasm, n-C14:0), EC 3.1.3.27
   H2O + Phosphatidylglycerophosphate (didodecanoyl, n-C12:0) => Phosphatidylglycerol (didodecanoyl, n-C12:0) + Phosphate  (periplasm)
   Genes: WP_078928112.1

96. Phospholipase A1 (phosphatidylglycerol, n-C12:0) (periplasm)
   H2O + Phosphatidylglycerol (didodecanoyl, n-C12:0) => 2-Acyl-sn-glycero-3-phosphoglycerol (n-C12:0) + Dodecanoate (n-C12:0) + H+  (periplasm)

97. Phosphatidylglycerol phosphate phosphatase (periplasm, n-C14:0)
   H2O + Phosphatidylglycerophosphate (ditetradecanoyl, n-C14:0) => Phosphatidylglycerol (ditetradecanoyl, n-C14:0) + Phosphate  (periplasm)
   Genes: WP_078928112.1

98. Cardiolipin synthase (periplasmic, n-C14:0)
   2 Phosphatidylglycerol (ditetradecanoyl, n-C14:0) <=> Cardiolipin (tetratetradecanoyl, n-C14:0) + Glycerol  (periplasm)

99. Cardiolipin hydrolase (periplasm, n-C14:0)
   Cardiolipin (tetratetradecanoyl, n-C14:0) + H2O => H+ + 1,2-ditetradecanoyl-sn-glycerol 3-phosphate + Phosphatidylglycerol (ditetradecanoyl, n-C14:0)  (periplasm)

100. Phosphatidate phosphatase (periplasmic, n-C14:0)
   H2O + 1,2-ditetradecanoyl-sn-glycerol 3-phosphate => 1,2-Diacyl-sn-glycerol (ditetradecanoyl, n-C14:0) + Phosphate  (periplasm)

101. Phospholipase A1 (phosphatidylglycerol, n-C14:0) (periplasm)
   H2O + Phosphatidylglycerol (ditetradecanoyl, n-C14:0) => 2-Acyl-sn-glycero-3-phosphoglycerol (n-C14:0) + H+ + Tetradecanoate (n-C14:0)  (periplasm)

102. Phosphatidylglycerol phosphate phosphatase (periplasm, n-C14:1)
   H2O + Phosphatidylglycerophosphate (ditetradec-7-enoyl, n-C14:1) => Phosphatidylglycerol (ditetradec-7-enoyl, n-C14:1) + Phosphate  (periplasm)
   Genes: WP_078928112.1

103. Phospholipase A1 (phosphatidylglycerol, n-C14:1) (periplasm)
   H2O + Phosphatidylglycerol (ditetradec-7-enoyl, n-C14:1) => 2-Acyl-sn-glycero-3-phosphoglycerol (n-C14:1) + H+ + Tetradecenoate (n-C14:1)  (periplasm)

104. Phosphatidylglycerol phosphate phosphatase (periplasm, n-C16:0), EC 3.1.3.27
   H2O + Phosphatidylglycerophosphate (dihexadecanoyl, n-C16:0) => Phosphatidylglycerol (dihexadecanoyl, n-C16:0) + Phosphate  (periplasm)
   Genes: WP_078928112.1

105. Phospholipase A1 (phosphatidylglycerol, n-C16:0) (periplasm)
   H2O + Phosphatidylglycerol (dihexadecanoyl, n-C16:0) => 2-Acyl-sn-glycero-3-phosphoglycerol (n-C16:0) + H+ + Hexadecanoate (n-C16:0)  (periplasm)

106. Phosphatidylglycerol phosphate phosphatase (periplasm, n-C16:1), EC 3.1.3.27
   H2O + Phosphatidylglycerophosphate (dihexadec-9-enoyl, n-C16:1) => Phosphatidylglycerol (dihexadec-9-enoyl, n-C16:1) + Phosphate  (periplasm)
   Genes: WP_078928112.1

107. Phospholipase A1 (phosphatidylglycerol, n-C16:1) (periplasm)
   H2O + Phosphatidylglycerol (dihexadec-9-enoyl, n-C16:1) => 2-Acyl-sn-glycero-3-phosphoglycerol (n-C16:1) + H+ + Hexadecenoate (n-C16:1)  (periplasm)

108. Phosphatidylglycerol phosphate phosphatase (periplasm, n-C18:0), EC 3.1.3.27
   H2O + Phosphatidylglycerophosphate (dioctadecanoyl, n-C18:0) => Phosphatidylglycerol (dioctadecanoyl, n-C18:0) + Phosphate  (periplasm)
   Genes: WP_078928112.1

109. Phospholipase A1 (phosphatidylglycerol, n-C18:0) (periplasm)
   H2O + Phosphatidylglycerol (dioctadecanoyl, n-C18:0) => 2-Acyl-sn-glycero-3-phosphoglycerol (n-C18:0) + H+ + Octadecanoate (n-C18:0)  (periplasm)

110. Phosphatidylglycerol phosphate phosphatase (periplasm, n-C18:1), EC 3.1.3.27
   H2O + Phosphatidylglycerophosphate (dioctadec-11-enoyl, n-C18:1) => Phosphatidylglycerol (dioctadec-11-enoyl, n-C18:1) + Phosphate  (periplasm)
   Genes: WP_078928112.1

111. Phospholipase A1 (phosphatidylglycerol, n-C18:1) (periplasm)
   H2O + Phosphatidylglycerol (dioctadec-11-enoyl, n-C18:1) => 2-Acyl-sn-glycero-3-phosphoglycerol (n-C18:1) + H+ + Octadecenoate (n-C18:1)  (periplasm)

112. Phospholipase A1 (phosphatidylethanolamine, n-C12:0) (periplasm)
   H2O + Phosphatidylethanolamine (didodecanoyl, n-C12:0) => 2-Acyl-sn-glycero-3-phosphoethanolamine (n-C12:0) + Dodecanoate (n-C12:0) + H+  (periplasm)

113. Phospholipase A1 (phosphatidylethanolamine, n-C14:0) (periplasm)
   H2O + Phosphatidylethanolamine (ditetradecanoyl, n-C14:0) => 2-Acyl-sn-glycero-3-phosphoethanolamine (n-C14:0) + H+ + Tetradecanoate (n-C14:0)  (periplasm)

114. Phospholipase A1 (phosphatidylethanolamine, n-C14:1) (periplasm)
   H2O + Phosphatidylethanolamine (ditetradec-7-enoyl, n-C14:1) => 2-Acyl-sn-glycero-3-phosphoethanolamine (n-C14:1) + H+ + Tetradecenoate (n-C14:1)  (periplasm)

115. Phospholipase A1 (phosphatidylethanolamine, n-C16:0) (periplasm), EC 3.1.1.32
   H2O + Phosphatidylethanolamine (dihexadecanoyl, n-C16:0) => 2-Acyl-sn-glycero-3-phosphoethanolamine (n-C16:0) + H+ + Hexadecanoate (n-C16:0)  (periplasm)

116. Phospholipase A1 (phosphatidylethanolamine, n-C18:0) (periplasm), EC 3.1.1.32
   H2O + Phosphatidylethanolamine (dioctadecanoyl, n-C18:0) => 2-Acyl-sn-glycero-3-phosphoethanolamine (n-C18:0) + H+ + Octadecanoate (n-C18:0)  (periplasm)

117. Sulfite reductase
   5 H+ + 3 NADH + Sulfite => 3 H2O + Hydrogen sulfide + 3 NAD+  (cytosol)

Subsystem: Glycerophospholipid metabolism